One subsystem of Path2Models BMID000000142814, a genome-scale metabolic model of Escherichia coli APEC O78: 2 reactions and 3 genes.
The model assigns no subsystems; reactions are grouped by the KEGG pathway of their KEGG reaction, so a group may be only a fragment of its pathway. Arrows are two-way because the pipeline did not curate directions.

1. L-tyrosine:2-oxoglutarate aminotransferase, EC 2.6.1.1, 2.6.1.5, 2.6.1.57, 2.6.1.9
   2-oxoglutarate + L-tyrosine zwitterion <=> 3-(4-hydroxyphenyl)pyruvate + L-glutamate  (intracellular)
   Genes: APECO78_13840 or APECO78_01180
   KEGG R00734

2. Prephenate:NAD+ oxidoreductase(decarboxylating), EC 1.3.1.12, 1.3.1.43, 1.3.1.52
   prephenate + NAD(+) <=> NADH(2-) + CO(2) + 3-(4-hydroxyphenyl)pyruvate  (intracellular)
   Genes: APECO78_16720
   KEGG R01728

Subsystem: Novobiocin biosynthesis